poly(3-O-beta-D-glucopyranosyl-N-acetylgalactosamine 1-phosphate) wall teichoic acid biosynthesis in an organism or community that the file does not name
Subsystem of Cecum.out.p_ctg.gfa.seq.fa.len.circular.fa.085 (ParkinsonLab/ChickenGIT_modeling), a genome-scale metabolic model of an organism or community that the file does not name. It holds 5 reactions and 3 genes.

reaction | equation | compartment | EC | gene rule | PMID
ATP phosphohydrolase (protein-secreting) | H2O + ATP → Phosphate + H+ + ADP | cytosol | 7.6.2.2, 3.6.3.44 | Cecum_out_p_ctg_gfa_seq_fa_len_circular__271042_272784 or Cecum_out_p_ctg_gfa_seq_fa_len_circular__41394_42107 | -
Teichoic acid (unsubstituted) export | Prenol-45n teichoic acid + Peptidoglycan polymer (n-1 subunits) ⇌ H+ + Undecaprenylphosphate + glycerol teichoic acid (n=45), linked, unsubstituted | cytosol | 7.5.2.4, 3.6.3.40 | Cecum_out_p_ctg_gfa_seq_fa_len_circular__41394_42107 | -
UDP-N-acetyl-D-glucosamine:undecaprenyl-phosphate N-acetyl-D-glucosamine phosphotransferase | UDP-N-acetylglucosamine + Undecaprenylphosphate ⇌ UMP + Undecaprenyl diphospho N-acetyl-glucosamine | cytosol | 2.7.8.33 | Cecum_out_p_ctg_gfa_seq_fa_len_circular__1074875_1075723 | -
Teichoic acid (glucose substituted) export | Peptidoglycan polymer (n-1 subunits) + Prenol-45n teichoic acid-glucose substituted ⇌ H+ + Undecaprenylphosphate + glycerol teichoic acid (n=45), linked, glucose substituted | cytosol | 7.5.2.4, 3.6.3.40 | Cecum_out_p_ctg_gfa_seq_fa_len_circular__41394_42107 | -
Teichoic acid (D-alanine substituted) export | Peptidoglycan polymer (n-1 subunits) + Prenol-45n teichoic acid-alanine substituted ⇌ H+ + Undecaprenylphosphate + glycerol teichoic acid (n=45), linked, D-ala substituted | cytosol | 7.5.2.4, 3.6.3.40 | Cecum_out_p_ctg_gfa_seq_fa_len_circular__41394_42107 | -

Genes: Cecum_out_p_ctg_gfa_seq_fa_len_circular__271042_272784, Cecum_out_p_ctg_gfa_seq_fa_len_circular__41394_42107, Cecum_out_p_ctg_gfa_seq_fa_len_circular__1074875_1075723